Biosynthesis of secondary metabolites in Rhodotorula toruloides NP11 (part 2 of 2)
Subsystem of Rhodosporidium toruloides-GEM_v1.3.0 (ranaabarghout/kinGEMs), a genome-scale metabolic model of Rhodotorula toruloides NP11. It holds 391 reactions and 240 genes.
The model file names no subsystems; reactions are grouped by the subsystem or pathway that their identifiers have in BiGG, VMH, KEGG or MetaCyc, so a group may be only a fragment of its pathway.

reaction | equation | compartment | EC | gene rule | PMID
r_0504: glycine-cleavage complex (lipoamide) | H+ + L-glycine + lipoamide -> CO2 + S(8)-aminomethyldihydrolipoamide | mitochondrion | 1.4.4.2, 1.8.1.4, 2.1.2.10 | RHTO_02808 and RHTO_01709 and RHTO_07893 and RHTO_06925 | -
r_0509: glycine-cleavage system (lipoamide) | S(8)-aminomethyldihydrolipoamide + THF -> 5,10-methylenetetrahydrofolate + ammonium + dihydrolipoamide | mitochondrion | 1.4.4.2, 1.8.1.4, 2.1.2.10 | RHTO_02808 and RHTO_01709 and RHTO_07893 and RHTO_06925 | -
r_0063: 3-methyl-2-oxobutanoate hydroxymethyltransferase | 3-methyl-2-oxobutanoate + 5,10-methylenetetrahydrofolate + H2O -> 2-dehydropantoate + THF | mitochondrion | 2.1.2.11 | RHTO_06605 | -
r_0501: glycine cleavage system | L-glycine + NAD + THF -> 5,10-methylenetetrahydrofolate + ammonium + CO2 + NADH | mitochondrion | 1.4.4.2, 1.8.1.4, 2.1.2.10 | RHTO_02808 and RHTO_01709 and RHTO_07893 and RHTO_06925 | -
r_0503: glycine hydroxymethyltransferase | L-serine + THF -> 5,10-methylenetetrahydrofolate + H2O + L-glycine | mitochondrion | 2.1.2.1 | RHTO_04131 | -
r_0081: 5-aminolevulinate synthase | H+ + L-glycine + succinyl-CoA -> 5-aminolevulinate + CO2 + CoA | mitochondrion | 2.3.1.37 | RHTO_02047 | -
r_0506: glycine-cleavage complex (lipoylprotein) | H+ + L-glycine + lipoylprotein -> CO2 + S(8)-aminomethyldihydrolipoylprotein | mitochondrion | 1.4.4.2, 1.8.1.4, 2.1.2.10 | RHTO_02808 and RHTO_01709 and RHTO_07893 and RHTO_06925 | -
r_0507: glycine-cleavage complex (lipoylprotein) | S(8)-aminomethyldihydrolipoylprotein + THF -> 5,10-methylenetetrahydrofolate + ammonium + dihydrolipoylprotein | mitochondrion | 1.4.4.2, 1.8.1.4, 2.1.2.10 | RHTO_02808 and RHTO_01709 and RHTO_07893 and RHTO_06925 | -
r_0508: glycine-cleavage complex (lipoylprotein) | dihydrolipoylprotein + NAD -> H+ + lipoylprotein + NADH | mitochondrion | 1.4.4.2, 1.8.1.4, 2.1.2.10 | RHTO_02808 and RHTO_01709 and RHTO_07893 and RHTO_06925 | -
r_1022: succinate-CoA ligase (ADP-forming) | ADP + phosphate + succinyl-CoA -> ATP + CoA + succinate | mitochondrion | 6.2.1.5 | RHTO_05264 and RHTO_01205 | -
r_1021: succinate dehydrogenase (ubiquinone-6) | succinate + ubiquinone-6 -> fumarate + ubiquinol-6 | mitochondrion | 1.3.5.1 | RHTO_00723 and RHTO_05714 and RHTO_00534 and RHTO_06068 | -
r_0451: fumarase | fumarate + H2O -> (S)-malate | mitochondrion | 4.2.1.2 | RHTO_05746 | -
r_0713: malate dehydrogenase | (S)-malate + NAD -> H+ + NADH + oxaloacetate | mitochondrion | 1.1.1.37 | RHTO_04363 | -
r_0028: 2-methylcitrate synthase | H2O + oxaloacetate + propionyl-CoA -> 2-methylcitrate + CoA + H+ | mitochondrion | 2.3.3.1 | RHTO_06409 | -
r_1088: valine transaminase, mitochondiral | 2-oxoglutarate + L-valine -> 3-methyl-2-oxobutanoate + L-glutamate | mitochondrion | 2.6.1.42 | RHTO_08045 | -
r_0818: ornithine transacetylase | L-glutamate + N(2)-acetyl-L-ornithine -> N-acetyl-L-glutamate + ornithine | mitochondrion | 2.3.1.1, 2.3.1.35 | RHTO_05134 | -
r_0176: aldehyde dehydrogenase (indole-3-acetaldehyde, NAD) | H2O + indol-3-ylacetaldehyde + NAD -> 2 H+ + indole-3-acetate + NADH | mitochondrion | 1.2.1.5 | RHTO_02062 or RHTO_04310 or RHTO_04425 or RHTO_05838 | -
r_0180: aldehyde dehydrogenase (isoamyl alcohol, NAD) | 3-methylbutanal + H+ + NADH -> isoamylol + NAD | mitochondrion | 1.1.1.1 | RHTO_03062 or RHTO_03098 or RHTO_04708 | -
r_0183: aldehyde dehydrogenase (isobutyl alcohol, NAD) | H+ + isobutyraldehyde + NADH -> isobutanol + NAD | mitochondrion | 1.1.1.1 | RHTO_03062 or RHTO_03098 or RHTO_04708 | -
r_0185: aldehyde dehydrogenase (phenylacetaldehyde, NAD) | H2O + NAD + phenylacetaldehyde -> 2 H+ + NADH + phenylacetic acid | cytoplasm | 1.2.1.3 | RHTO_04310 or RHTO_04425 or RHTO_05838 | -
r_0187: aldehyde dehydrogenase (tryptophol, NAD) | H+ + indol-3-ylacetaldehyde + NADH -> NAD + tryptophol | mitochondrion | 1.1.1.1 | RHTO_03062 or RHTO_03098 or RHTO_04708 | -
r_0201: Aminobutyraldehyde dehydrogenase | 4-aminobutanal + H2O + NAD -> gamma-aminobutyrate + 2 H+ + NADH | mitochondrion | 1.2.1.5 | RHTO_02062 or RHTO_04310 or RHTO_04425 or RHTO_05838 | -
r_0242: C-5 sterol desaturase | episterol + H+ + NADPH + oxygen -> ergosta-5,7,24(28)-trien-3beta-ol + 2 H2O + NADP(+) | cytoplasm | 1.14.19.20 | RHTO_05229 | -
r_0255: catalase | 2 hydrogen peroxide -> 2 H2O + oxygen | cytoplasm | 1.11.1.6 | RHTO_01370 | -
r_0256: catalase | 2 hydrogen peroxide -> 2 H2O + oxygen | peroxisome | 1.11.1.6 | RHTO_01370 or RHTO_02929 | -
r_0281: cis-prenyltransferase step 01 | farnesyl diphosphate + isopentenyl diphosphate -> diphosphate + geranylgeranyl diphosphate | lipid particle | 2.5.1.87 | RHTO_05050 | -
r_0282: cis-prenyltransferase step 02 | geranylgeranyl diphosphate + isopentenyl diphosphate -> diphosphate + pentaprenyl diphosphate | lipid particle | 2.5.1.87 | RHTO_05050 | -
r_0283: cis-prenyltransferase step 03 | isopentenyl diphosphate + pentaprenyl diphosphate -> diphosphate + hexaprenyl diphosphate | lipid particle | 2.5.1.87 | RHTO_05050 | -
r_0284: cis-prenyltransferase step 04 | hexaprenyl diphosphate + isopentenyl diphosphate -> diphosphate + heptaprenyl diphosphate | lipid particle | 2.5.1.87 | RHTO_05050 | -
r_0285: cis-prenyltransferase step 05 | heptaprenyl diphosphate + isopentenyl diphosphate -> diphosphate + octaprenyl diphosphate | lipid particle | 2.5.1.87 | RHTO_05050 | -
r_0286: cis-prenyltransferase step 06 | isopentenyl diphosphate + octaprenyl diphosphate -> diphosphate + nonaprenyl diphosphate | lipid particle | 2.5.1.87 | RHTO_05050 | -
r_0287: cis-prenyltransferase step 07 | isopentenyl diphosphate + nonaprenyl diphosphate -> decaprenyl diphosphate + diphosphate | lipid particle | 2.5.1.87 | RHTO_05050 | -
r_0288: cis-prenyltransferase step 08 | decaprenyl diphosphate + isopentenyl diphosphate -> diphosphate + undecaprenyl diphosphate | lipid particle | 2.5.1.87 | RHTO_05050 | -
r_0289: cis-prenyltransferase step 09 | isopentenyl diphosphate + undecaprenyl diphosphate -> diphosphate + dodecaprenyl diphosphate | lipid particle | 2.5.1.87 | RHTO_05050 | -
r_0290: cis-prenyltransferase step 10 | dodecaprenyl diphosphate + isopentenyl diphosphate -> diphosphate + tridecaprenyl diphosphate | lipid particle | 2.5.1.87 | RHTO_05050 | -
r_0291: cis-prenyltransferase step 11 | isopentenyl diphosphate + tridecaprenyl diphosphate -> diphosphate + tetradecaprenyl diphosphate | lipid particle | 2.5.1.87 | RHTO_05050 | -
r_0292: cis-prenyltransferase step 12 | isopentenyl diphosphate + tetradecaprenyl diphosphate -> diphosphate + pentadecaprenyl diphosphate | lipid particle | 2.5.1.87 | RHTO_05050 | -
r_0293: cis-prenyltransferase step 13 | isopentenyl diphosphate + pentadecaprenyl diphosphate -> diphosphate + hexadecaprenyl diphosphate | lipid particle | 2.5.1.87 | RHTO_05050 | -
r_0294: cis-prenyltransferase step 14 | hexadecaprenyl diphosphate + isopentenyl diphosphate -> diphosphate + heptadecaprenyl diphosphate | lipid particle | 2.5.1.87 | RHTO_05050 | -
r_0295: cis-prenyltransferase step 15 | heptadecaprenyl diphosphate + isopentenyl diphosphate -> diphosphate + octadecaprenyl diphosphate | lipid particle | 2.5.1.87 | RHTO_05050 | -
r_0296: cis-prenyltransferase step 16 | isopentenyl diphosphate + octadecaprenyl diphosphate -> diphosphate + nonadecaprenyl diphosphate | lipid particle | 2.5.1.87 | RHTO_05050 | -
r_0297: cis-prenyltransferase step 17 | isopentenyl diphosphate + nonadecaprenyl diphosphate -> diphosphate + icosaprenyl diphosphate | lipid particle | 2.5.1.87 | RHTO_05050 | -
r_0298: cis-prenyltransferase step 18 | icosaprenyl diphosphate + isopentenyl diphosphate -> diphosphate + henicosaprenyl diphosphate | lipid particle | 2.5.1.87 | RHTO_05050 | -
r_0299: cis-prenyltransferase step 19 | henicosaprenyl diphosphate + isopentenyl diphosphate -> diphosphate + docosaprenyl diphosphate | lipid particle | 2.5.1.87 | RHTO_05050 | -
r_0303: citrate to cis-aconitate(3-), cytoplasmic | citrate -> cis-aconitate + H2O | cytoplasm | 4.2.1.3 | RHTO_00539 or RHTO_08030 | -
r_2305: cis-aconitate(3-) to isocitrate | cis-aconitate + H2O -> isocitrate | cytoplasm | 4.2.1.3 | RHTO_00539 or RHTO_08030 | -
r_0662: isocitrate lyase | isocitrate -> glyoxylate + succinate | cytoplasm | 4.1.3.1, 4.1.3.30 | RHTO_03507 or RHTO_05768 | -
r_0312: cysteine synthase | hydrogen sulfide + O-acetyl-L-serine -> acetate + H+ + L-cysteine | cytoplasm | 2.5.1.47, 2.5.1.49 | RHTO_02616 | -
r_0311: cystathionine gamma-synthase | L-cysteine + O-acetyl-L-homoserine -> acetate + H+ + L-cystathionine | cytoplasm | 2.5.1.48 | RHTO_00815 | -
r_0308: cystathionine b-lyase | H2O + L-cystathionine -> ammonium + L-homocysteine + pyruvate | cytoplasm | 4.4.1.8 | RHTO_02122 | -
r_0085: 5-methyltetrahydropteroyltriglutamate-homocysteine S-methyltransferase | 5-methyltetrahydropteroyltri-L-glutamic acid + L-homocysteine -> L-methionine + tetrahydropteroyltri-L-glutamic acid | cytoplasm | 2.1.1.14 | RHTO_07691 | -
r_0726: methionine adenosyltransferase | ATP + H2O + L-methionine -> diphosphate + phosphate + S-adenosyl-L-methionine | cytoplasm | 2.5.1.6 | RHTO_07080 | -
r_0544: homocysteine S-methyltransferase | L-homocysteine + S-adenosyl-L-methionine -> H+ + L-methionine + S-adenosyl-L-homocysteine | cytoplasm | 2.1.1.10 | RHTO_00071 | -
r_0986: S-adenosyl-methionine delta-24-sterol-c-methyltransferase | S-adenosyl-L-methionine + zymosterol -> fecosterol + H+ + S-adenosyl-L-homocysteine | cytoplasm | 2.1.1.41 | RHTO_00856 | -
r_1082: uroporphyrinogen methyltransferase | 2 S-adenosyl-L-methionine + uroporphyrinogen III -> H+ + precorrin-2 + 2 S-adenosyl-L-homocysteine | cytoplasm | 2.1.1.107 | RHTO_07676 | -
r_0998: sirohydrochlorin dehydrogenase | NAD + precorrin-2 -> H+ + NADH + sirohydrochlorin | cytoplasm | 1.3.1.76, 4.99.1.4 | RHTO_01915 | -
r_0999: sirohydrochlorin ferrochetalase | iron(2+) + sirohydrochlorin -> 3 H+ + siroheme | cytoplasm | 1.3.1.76, 4.99.1.4 | RHTO_01915 | -
r_0727: methionine synthase | 5-methyltetrahydrofolate + L-homocysteine -> H+ + L-methionine + THF | cytoplasm | 2.1.1.14 | RHTO_07691 | -
r_0322: D-fructose 1-phosphate D-glyceraldehyde-3-phosphate-lyase | D-fructose 1-phosphate -> D-glyceraldehyde + dihydroxyacetone phosphate | cytoplasm | 4.1.2.13 | RHTO_03043 | -
r_0443: formaldehyde dehydrogenase | formaldehyde + glutathione + NAD -> H+ + NADH + S-formylglutathione | cytoplasm | 1.1.1.-, 1.1.1.1, 1.1.1.284 | RHTO_03559 | -
r_0463: glucan 1,4-alpha-glucosidase | glycogen + H2O -> D-glucose | cytoplasm | 2.4.1.25, 3.2.1.33 | RHTO_05039 | -
r_0534: hexokinase (D-glucose:ATP) | ATP + D-glucose -> ADP + D-glucose 6-phosphate + H+ | cytoplasm | 2.7.1.1, 2.7.1.2 | RHTO_06072 or RHTO_06870 | -
r_0467: glucose-6-phosphate isomerase | D-glucose 6-phosphate -> D-fructose 6-phosphate | cytoplasm | 5.3.1.9 | RHTO_04058 | -
r_0888: phosphoglucomutase | D-glucose 6-phosphate -> D-glucose 1-phosphate | cytoplasm | 5.4.2.2 | RHTO_07820 | -
r_0473: glutamate-5-semialdehyde dehydrogenase | H+ + L-gamma-glutamyl phosphate + NADPH -> L-glutamic 5-semialdehyde + NADP(+) + phosphate | cytoplasm | 1.2.1.41 | RHTO_05993 | -
r_0511: glycogen phosphorylase | glycogen + phosphate -> D-glucose 1-phosphate | cytoplasm | 2.4.1.1 | RHTO_01053 | -
r_0525: GTP cyclohydrolase II | GTP + 3 H2O -> 2,5-diamino-4-hydroxy-6-(5-phosphoribosylamino)pyrimidine + diphosphate + formate + 2 H+ | cytoplasm | 3.5.4.25 | RHTO_04953 | -
r_0533: hexokinase (D-fructose:ATP) | ATP + D-fructose -> ADP + D-fructose 6-phosphate + H+ | cytoplasm | 2.7.1.1 | RHTO_06072 or RHTO_06870 | -
r_0535: hexokinase (D-mannose:ATP) | ATP + D-mannose -> ADP + D-mannose 6-phosphate + H+ | cytoplasm | 2.7.1.1 | RHTO_06072 or RHTO_06870 | -
r_0723: mannose-6-phosphate isomerase | D-mannose 6-phosphate -> D-fructose 6-phosphate | cytoplasm | 5.3.1.8 | RHTO_04622 | -
r_0661: isocitrate dehydrogenase (NADP+), peroxisomal | isocitrate + NADP(+) -> 2-oxoglutarate + CO2 + NADPH | peroxisome | 1.1.1.42 | RHTO_04315 | -
r_0218: aspartate transaminase | 2-oxoglutarate + L-aspartate -> L-glutamate + oxaloacetate | peroxisome | 2.6.1.1 | RHTO_00425 | -
r_1065: tyrosine transaminase | 3-(4-hydroxyphenyl)pyruvate + L-glutamate -> 2-oxoglutarate + L-tyrosine | peroxisome | 2.6.1.1 | RHTO_00425 | -
r_0683: L-erythro-4-hydroxyglutamate:2-oxoglutarate aminotransferase | 2-oxoglutarate + erythro-4-hydroxy-L-glutamic acid -> 4-hydroxy-2-oxoglutarate + L-glutamate | peroxisome | 2.6.1.1 | RHTO_00425 | -
r_0668: itaconate-CoA ligase (ADP-forming) | ATP + CoA + itaconate -> ADP + itaconyl-CoA + phosphate | mitochondrion | 6.2.1.5 | RHTO_05264 and RHTO_01205 | -
r_0675: L-allo-threonine aldolase | L-allothreonine -> acetaldehyde + L-glycine | cytoplasm | 4.1.2.48 | RHTO_04175 or RHTO_05159 | -
r_0687: L-hydroxyproline reductase (NADP) | 1-pyrroline-3-hydroxy-5-carboxylic acid + 2 H+ + NADPH -> L-proline + NADP(+) | cytoplasm | 1.5.1.2 | RHTO_04419 | -
r_0689: L-serine deaminase | L-serine -> ammonium + pyruvate | cytoplasm | 4.3.1.17, 4.3.1.19 | RHTO_04169 | -
r_0693: L-threonine deaminase | L-threonine -> 2-oxobutanoate + ammonium | mitochondrion | 4.3.1.19 | RHTO_06004 | -
r_0016: 2-aceto-2-hydroxybutanoate synthase | 2-oxobutanoate + H+ + pyruvate -> (S)-2-acetyl-2-hydroxybutanoate + CO2 | mitochondrion | 2.2.1.6 | (RHTO_03988 and RHTO_03298) or RHTO_03298 | -
r_0669: ketol-acid reductoisomerase (2-aceto-2-hydroxybutanoate) | (S)-2-acetyl-2-hydroxybutanoate + H+ + NADPH -> (2R,3R)-2,3-dihydroxy-3-methylpentanoate + NADP(+) | mitochondrion | 1.1.1.86 | RHTO_04566 | -
r_0353: dihydroxy-acid dehydratase (2,3-dihydroxy-3-methylpentanoate) | (2R,3R)-2,3-dihydroxy-3-methylpentanoate -> (S)-3-methyl-2-oxopentanoate + H2O | mitochondrion | 4.2.1.9 | RHTO_06694 or RHTO_08062 | -
r_0698: lanosterol synthase | (S)-2,3-epoxysqualene -> lanosterol | cytoplasm | 5.4.99.7 | RHTO_04192 | -
r_0317: cytochrome P450 lanosterol 14-alpha-demethylase (NADP) | 2 H+ + lanosterol + 3 NADPH + 3 oxygen -> 4,4-dimethyl-5alpha-cholesta-8,14,24-trien-3beta-ol + formate + 4 H2O + 3 NADP(+) | cytoplasm | 1.14.13.70, 1.6.2.4 | RHTO_03865 and RHTO_06309 | -
r_0231: C-14 sterol reductase | 4,4-dimethyl-5alpha-cholesta-8,14,24-trien-3beta-ol + H+ + NADPH -> 14-demethyllanosterol + NADP(+) | cytoplasm | 1.3.1.70 | RHTO_02033 | -
r_0722: mannose-1-phosphate guanylyltransferase | D-mannose 1-phosphate + GTP + H+ -> diphosphate + GDP-alpha-D-mannose | cytoplasm | 2.7.7.13 | RHTO_02463 | -
r_0734: methylisocitrate lyase | (2S,3R)-3-hydroxybutane-1,2,3-tricarboxylic acid -> pyruvate + succinate | mitochondrion | 4.1.3.30 | RHTO_03507 or RHTO_05768 | -
r_0097: acetolactate synthase | H+ + 2 pyruvate -> 2-acetyllactic acid + CO2 | mitochondrion | 2.2.1.6 | (RHTO_03988 and RHTO_03298) or RHTO_03298 | -
r_0096: acetohydroxy acid isomeroreductase | 2-acetyllactic acid + H+ + NADPH -> (R)-2,3-dihydroxy-3-methylbutanoate + NADP(+) | mitochondrion | 1.1.1.86 | RHTO_04566 | -
r_0352: dihydroxy-acid dehydratase (2,3-dihydroxy-3-methylbutanoate) | (R)-2,3-dihydroxy-3-methylbutanoate -> 3-methyl-2-oxobutanoate + H2O | mitochondrion | 4.2.1.9 | RHTO_06694 or RHTO_08062 | -
r_0961: pyruvate dehydrogenase | CoA + NAD + pyruvate -> acetyl-CoA + CO2 + NADH | mitochondrion | 1.2.4.1, 1.8.1.4, 2.3.1.12 | RHTO_07250 and RHTO_01852 and RHTO_07893 and RHTO_01754 and RHTO_03543 | -
r_0796: nucleoside diphosphate kinase | ATP + dADP -> ADP + dATP | cytoplasm | 2.7.4.6 | RHTO_03292 | -
r_0797: nucleoside diphosphate kinase | ATP + dCDP -> ADP + dCTP | cytoplasm | 2.7.4.6 | RHTO_03292 | -
r_0798: nucleoside diphosphate kinase | ATP + dGDP -> ADP + dGTP | cytoplasm | 2.7.4.6 | RHTO_03292 | -
r_0799: nucleoside diphosphate kinase | ATP + dTDP -> ADP + dTTP | cytoplasm | 2.7.4.6 | RHTO_03292 | -
r_0800: nucleoside diphosphate kinase | ATP + GDP -> ADP + GTP | cytoplasm | 2.7.4.6 | RHTO_03292 | -
r_0801: nucleoside diphosphate kinase | ATP + IDP -> ADP + ITP | cytoplasm | 2.7.4.6 | RHTO_03292 | -
r_0802: nucleoside diphosphate kinase | ATP + dIDP -> ADP + dITP | cytoplasm | 2.7.4.6 | RHTO_03292 | -
r_0803: nucleoside diphosphate kinase | ATP + dUDP -> ADP + dUTP | cytoplasm | 2.7.4.6 | RHTO_03292 | -
r_0811: nucleoside-diphosphate kinase (ATP:UDP) | ATP + UDP -> ADP + UTP | cytoplasm | 2.7.4.6 | RHTO_03292 | -
r_0812: O-acetylhomoserine (thiol)-lyase | methanethiol + O-acetyl-L-homoserine -> acetate + H+ + L-methionine | cytoplasm | 2.5.1.47, 2.5.1.49 | RHTO_02616 | -
r_0813: O-acetylhomoserine (thiol)-lyase | hydrogen sulfide + O-acetyl-L-homoserine -> acetate + H+ + L-homocysteine | cytoplasm | 2.5.1.47, 2.5.1.49 | RHTO_02616 | -
r_0902: phosphomannomutase | D-mannose 1-phosphate -> D-mannose 6-phosphate | cytoplasm | 5.4.2.8 | RHTO_04193 | -
r_0935: porphobilinogen synthase | 2 5-aminolevulinate -> H+ + 2 H2O + porphobilinogen | cytoplasm | 4.2.1.24 | RHTO_04450 | -
r_0557: hydroxymethylbilane synthase | H2O + 4 porphobilinogen -> 4 ammonium + preuroporphyrinogen | cytoplasm | 2.5.1.61 | RHTO_08149 | -
r_1083: uroporphyrinogen-III synthase | preuroporphyrinogen -> H2O + uroporphyrinogen III | cytoplasm | 4.2.1.75 | RHTO_03383 | -
r_1081: uroporphyrinogen decarboxylase (uroporphyrinogen III) | 4 H+ + uroporphyrinogen III -> 4 CO2 + coproporphyrinogen III | cytoplasm | 4.1.1.37 | RHTO_03490 | -
r_0304: coproporphyrinogen oxidase (O2 required) | coproporphyrinogen III + 2 H+ + oxygen -> 2 CO2 + 2 H2O + protoporphyrinogen | cytoplasm | 1.3.3.3 | RHTO_03472 | -
r_0942: protoporphyrinogen oxidase | 3 oxygen + 2 protoporphyrinogen -> 6 H2O + 2 protoporphyrin | mitochondrion | 1.3.3.4 | RHTO_00658 | -
r_0436: ferrochelatase | iron(2+) + protoporphyrin -> ferroheme b + 2 H+ | mitochondrion | 4.99.1.1 | RHTO_05995 | -
r_0531: Heme O synthase | farnesyl diphosphate + ferroheme b + H2O -> diphosphate + heme o | mitochondrion | 2.5.1.- | RHTO_04291 | -
r_0943: purine-nucleoside phosphorylase | nicotinamide ribose + phosphate -> alpha-D-ribose 1-phosphate(2-) + H+ + nicotinamide | cytoplasm | 2.4.2.1, 2.4.2.28, 3.2.2.3 | RHTO_04784 and RHTO_05934 and RHTO_05997 | -
r_0907: phosphopentomutase | alpha-D-ribose 1-phosphate(2-) -> ribose-5-phosphate | cytoplasm | 5.4.2.2, 5.4.2.7 | RHTO_01766 or RHTO_07820 | -
r_0949: guanosine phosphorylase | guanosine + phosphate -> alpha-D-ribose 1-phosphate(2-) + guanine | cytoplasm | 2.4.2.1 | RHTO_05997 | -
r_0950: guanosine phosphorylase | guanosine + phosphate -> alpha-D-ribose 1-phosphate(2-) + guanine | mitochondrion | 2.4.2.1 | RHTO_05997 | -
r_0951: inosine phosphorylase | inosine + phosphate -> alpha-D-ribose 1-phosphate(2-) + hypoxanthine | cytoplasm | 2.4.2.1 | RHTO_05997 | -
r_0957: pyrroline-5-carboxylate reductase | 1-pyrroline-5-carboxylate + 2 H+ + NADPH -> L-proline + NADP(+) | cytoplasm | 1.5.1.2 | RHTO_04419 | -
r_0966: riboflavin kinase | ATP + riboflavin -> ADP + FMN + H+ | mitochondrion | 2.7.1.26 | RHTO_01320 | -
r_0985: S-adenosyl-L-methionine:3-hexaprenyl-4,5-dihydroxylate O-methyltransferase | 3-hexaprenyl-4,5-dihydroxybenzoic acid + S-adenosyl-L-methionine -> 3-hexaprenyl-4-hydroxy-5-methoxybenzoic acid + H+ + S-adenosyl-L-homocysteine | mitochondrion | 1.14.13.-, 2.1.1.114, 2.1.1.201, 2.1.1.64, 2.7.-.- | RHTO_06687 and RHTO_03730 and RHTO_05146 and RHTO_00339 and RHTO_06918 and RHTO_00813 and RHTO_01107 | -
r_1010: squalene epoxidase (NAD) | H+ + NADH + oxygen + squalene -> (S)-2,3-epoxysqualene + H2O + NAD | endoplasmic reticulum | 1.14.14.17 | RHTO_01745 | -
r_1011: squalene epoxidase (NADP) | H+ + NADPH + oxygen + squalene -> (S)-2,3-epoxysqualene + H2O + NADP(+) | endoplasmic reticulum | 1.14.14.17 | RHTO_01745 | -
r_1030: tetrahydrofolate aminomethyltransferase | 5,10-methenyl-THF + H2O -> 5-formyltetrahydrofolic acid + H+ | mitochondrion | 1.4.4.2, 1.8.1.4, 2.1.2.10 | RHTO_02808 and RHTO_01709 and RHTO_07893 and RHTO_06925 | -
r_1047: trans-pentaprenyltranstransferase | isopentenyl diphosphate + pentaprenyl diphosphate -> diphosphate + hexaprenyl diphosphate | mitochondrion | 2.5.1.- | RHTO_00464 | -
r_0555: hydroxybenzoate octaprenyltransferase | 4-hydroxybenzoate + hexaprenyl diphosphate -> 3-hexaprenyl-4-hydroxybenzoic acid + diphosphate | mitochondrion | 2.5.1.39 | RHTO_02858 | -
r_1070: UDPglucose 4-epimerase | UDP-D-glucose -> UDP-D-galactose | cytoplasm | 5.1.3.2, 5.1.3.3 | RHTO_00391 | -
r_2154: elongase I (3-oxotetradecanoyl-CoA) | lauroyl-CoA + malonyl-CoA + H+ -> CO2 + CoA + 3-oxotetradecanoyl-CoA | endoplasmic reticulum membrane | 2.3.1.199 | RHTO_02657 | -
r_2161: B-ketoacyl-CoA reductase ((S)-3-hydroxytetradecanoyl-CoA) | H+ + 3-oxotetradecanoyl-CoA + NADPH -> NADP(+) + (S)-3-hydroxytetradecanoyl-CoA | endoplasmic reticulum membrane | 1.1.1.330 | RHTO_05562 | -
r_2168: B-hydroxyacyl-CoA dehydratase (trans-tetradec-2-enoyl-CoA) | (S)-3-hydroxytetradecanoyl-CoA -> H2O + trans-tetradec-2-enoyl-CoA | endoplasmic reticulum membrane | 4.2.1.134 | RHTO_03657 | -
r_2175: trans-2-enoyl-CoA reductase (n-C14:0CoA) | H+ + NADPH + trans-tetradec-2-enoyl-CoA -> myristoyl-CoA + NADP(+) | endoplasmic reticulum membrane | 1.3.1.93 | RHTO_05958 | -
r_2155: elongase I (3-oxopalmitoyl-CoA) | malonyl-CoA + H+ + myristoyl-CoA -> CO2 + CoA + 3-oxopalmitoyl-CoA | endoplasmic reticulum membrane | 2.3.1.199 | RHTO_02657 | -
r_2162: B-ketoacyl-CoA reductase ((S)-3-hydroxypalmitoyl-CoA) | H+ + 3-oxopalmitoyl-CoA + NADPH -> NADP(+) + (S)-3-hydroxypalmitoyl-CoA | endoplasmic reticulum membrane | 1.1.1.330 | RHTO_05562 | -
r_2169: B-hydroxyacyl-CoA dehydratase (trans-hexadec-2-enoyl-CoA) | (S)-3-hydroxypalmitoyl-CoA -> H2O + trans-hexadec-2-enoyl-CoA | endoplasmic reticulum membrane | 4.2.1.134 | RHTO_03657 | -
r_2176: trans-2-enoyl-CoA reductase (n-C16:0CoA) | H+ + NADPH + trans-hexadec-2-enoyl-CoA -> palmitoyl-CoA + NADP(+) | endoplasmic reticulum membrane | 1.3.1.93 | RHTO_05958 | -
r_2156: elongase II (3-oxooctadecanoyl-CoA) | malonyl-CoA + H+ + palmitoyl-CoA -> CO2 + CoA + 3-oxooctadecanoyl-CoA | endoplasmic reticulum membrane | 2.3.1.199 | RHTO_02657 | -
r_2163: B-ketoacyl-CoA reductase (3-hydroxyoctadecanoyl-CoA) | H+ + 3-oxooctadecanoyl-CoA + NADPH -> NADP(+) + 3-hydroxyoctadecanoyl-CoA | endoplasmic reticulum membrane | 1.1.1.330 | RHTO_05562 | -
r_2170: B-hydroxyacyl-CoA dehydratase (trans-octadec-2-enoyl-CoA) | 3-hydroxyoctadecanoyl-CoA -> H2O + trans-octadec-2-enoyl-CoA | endoplasmic reticulum membrane | 4.2.1.134 | RHTO_03657 | -
r_2177: trans-2-enoyl-CoA reductase (n-C18:0CoA) | H+ + NADPH + trans-octadec-2-enoyl-CoA -> stearoyl-CoA + NADP(+) | endoplasmic reticulum membrane | 1.3.1.93 | RHTO_05958 | -
r_2157: elongase II or III (3-oxoicosanoyl-CoA) | malonyl-CoA + H+ + stearoyl-CoA -> CO2 + CoA + 3-oxoicosanoyl-CoA | endoplasmic reticulum membrane | 2.3.1.199 | RHTO_02657 | -
r_2164: B-ketoacyl-CoA reductase (3-hydroxyicosanoyl-CoA) | H+ + 3-oxoicosanoyl-CoA + NADPH -> NADP(+) + 3-hydroxyicosanoyl-CoA | endoplasmic reticulum membrane | 1.1.1.330 | RHTO_05562 | -
r_2171: B-hydroxyacyl-CoA dehydratase (trans-icos-2-enoyl-CoA) | 3-hydroxyicosanoyl-CoA -> H2O + trans-icos-2-enoyl-CoA | endoplasmic reticulum membrane | 4.2.1.134 | RHTO_03657 | -
r_2178: trans-2-enoyl-CoA reductase (n-C20:0CoA) | H+ + NADPH + trans-icos-2-enoyl-CoA -> icosanoyl-CoA + NADP(+) | endoplasmic reticulum membrane | 1.3.1.93 | RHTO_05958 | -
r_2158: elongase II or III (3-oxodocosanoyl-CoA) | malonyl-CoA + H+ + icosanoyl-CoA -> CO2 + CoA + 3-oxodocosanoyl-CoA | endoplasmic reticulum membrane | 2.3.1.199 | RHTO_02657 | -
r_2165: B-ketoacyl-CoA reductase (3-hydroxydocosanoyl-CoA) | H+ + 3-oxodocosanoyl-CoA + NADPH -> NADP(+) + 3-hydroxydocosanoyl-CoA | endoplasmic reticulum membrane | 1.1.1.330 | RHTO_05562 | -
r_2172: B-hydroxyacyl-CoA dehydratase (trans-docos-2-enoyl-CoA) | 3-hydroxydocosanoyl-CoA -> H2O + trans-docos-2-enoyl-CoA | endoplasmic reticulum membrane | 4.2.1.134 | RHTO_03657 | -
r_2179: trans-2-enoyl-CoA reductase (n-C22:0CoA) | H+ + NADPH + trans-docos-2-enoyl-CoA -> docosanoyl-CoA + NADP(+) | endoplasmic reticulum membrane | 1.3.1.93 | RHTO_05958 | -
r_2159: elongase II or III (3-oxotetracosanoyl-CoA) | malonyl-CoA + H+ + docosanoyl-CoA -> CO2 + CoA + 3-oxotetracosanoyl-CoA | endoplasmic reticulum membrane | 2.3.1.199 | RHTO_02657 | -
r_2166: B-ketoacyl-CoA reductase (3-hydroxytetracosanoyl-CoA) | H+ + 3-oxotetracosanoyl-CoA + NADPH -> NADP(+) + 3-hydroxytetracosanoyl-CoA | endoplasmic reticulum membrane | 1.1.1.330 | RHTO_05562 | -
r_2173: B-hydroxyacyl-CoA dehydratase (trans-tetracos-2-enoyl-CoA) | 3-hydroxytetracosanoyl-CoA -> H2O + trans-tetracos-2-enoyl-CoA | endoplasmic reticulum membrane | 4.2.1.134 | RHTO_03657 | -
r_2180: trans-2-enoyl-CoA reductase (n-C24:0CoA) | H+ + NADPH + trans-tetracos-2-enoyl-CoA -> tetracosanoyl-CoA + NADP(+) | endoplasmic reticulum membrane | 1.3.1.93 | RHTO_05958 | -
r_2160: elongase III (3-oxohexacosanoyl-CoA) | malonyl-CoA + H+ + tetracosanoyl-CoA -> CO2 + CoA + 3-oxohexacosanoyl-CoA | endoplasmic reticulum membrane | 2.3.1.199 | RHTO_02657 | -
r_2167: B-ketoacyl-CoA reductase ((S)-3-hydroxyhexacosanoyl-CoA) | H+ + 3-oxohexacosanoyl-CoA + NADPH -> NADP(+) + (S)-3-hydroxyhexacosanoyl-CoA | endoplasmic reticulum membrane | 1.1.1.330 | RHTO_05562 | -
r_2174: B-hydroxyacyl-CoA dehydratase (trans-hexacos-2-enoyl-CoA) | (S)-3-hydroxyhexacosanoyl-CoA -> H2O + trans-hexacos-2-enoyl-CoA | endoplasmic reticulum membrane | 4.2.1.134 | RHTO_03657 | -
r_2181: trans-2-enoyl-CoA reductase (n-C26:0CoA) | H+ + NADPH + trans-hexacos-2-enoyl-CoA -> NADP(+) + hexacosanoyl-CoA | endoplasmic reticulum membrane | 1.3.1.93 | RHTO_05958 | -
r_2242: acyl-CoA oxidase (palmitoleoyl-CoA) | oxygen + palmitoleoyl-CoA(4-) -> hydrogen peroxide + trans-2,cis-9-hexadecadienoyl-CoA | peroxisome | 1.3.3.6 | RHTO_03890 | -
r_2245: acyl-CoA oxidase (oleoyl-CoA) | oleoyl-CoA + oxygen -> hydrogen peroxide + trans-2,cis-9-octadecadienoyl-CoA | peroxisome | 1.3.3.6 | RHTO_03890 | -
r_2283: acetyl-CoA C-acyltransferase (acetyl-CoA) | CoA + acetoacetyl-CoA -> 2 acetyl-CoA | peroxisome | 2.3.1.16 | RHTO_00300 or RHTO_02848 or RHTO_07118 | -
r_2284: acetyl-CoA C-acyltransferase (butanoyl-CoA) | CoA + 3-oxohexanoyl-CoA -> acetyl-CoA + butanoyl-CoA | peroxisome | 2.3.1.16 | RHTO_00300 or RHTO_02848 or RHTO_07118 | -
r_2232: peroxisomal acyl-CoA thioesterase (4:0) | H2O + butanoyl-CoA -> CoA + H+ + butyrate | peroxisome | 3.1.2.2 | RHTO_01116 | -
r_2236: acyl-CoA oxidase (butanoyl-CoA) | oxygen + butanoyl-CoA -> hydrogen peroxide + but-2-enoyl-CoA | peroxisome | 1.3.3.6 | RHTO_03890 | -
r_2285: acetyl-CoA C-acyltransferase (hexanoyl-CoA) | CoA + 3-oxooctanoyl-CoA -> acetyl-CoA + hexanoyl-CoA | peroxisome | 2.3.1.16 | RHTO_00300 or RHTO_02848 or RHTO_07118 | -
r_2233: peroxisomal acyl-CoA thioesterase (6:0) | H2O + hexanoyl-CoA -> CoA + H+ + hexanoate | peroxisome | 3.1.2.2 | RHTO_01116 | -
r_2237: acyl-CoA oxidase (hexanoyl-CoA) | oxygen + hexanoyl-CoA -> hydrogen peroxide + trans-hex-2-enoyl-CoA | peroxisome | 1.3.3.6 | RHTO_03890 | -
r_2286: acetyl-CoA C-acyltransferase (stearoyl-CoA) | CoA + 3-oxoicosanoyl-CoA -> acetyl-CoA + stearoyl-CoA | peroxisome | 2.3.1.16 | RHTO_00300 or RHTO_02848 or RHTO_07118 | -
r_0124: acyl-CoA oxidase (octadecanoyl-CoA) | oxygen + stearoyl-CoA -> hydrogen peroxide + trans-octadec-2-enoyl-CoA | peroxisome | 1.3.3.6 | RHTO_03890 | -
r_2287: acetyl-CoA C-acyltransferase (icosanoyl-CoA) | CoA + 3-oxodocosanoyl-CoA -> acetyl-CoA + icosanoyl-CoA | peroxisome | 2.3.1.16 | RHTO_00300 or RHTO_02848 or RHTO_07118 | -
r_2239: acyl-CoA oxidase (icosanoyl-CoA) | oxygen + icosanoyl-CoA -> hydrogen peroxide + trans-icos-2-enoyl-CoA | peroxisome | 1.3.3.6 | RHTO_03890 | -
r_2288: acetyl-CoA C-acyltransferase (docosanoyl-CoA) | CoA + 3-oxotetracosanoyl-CoA -> acetyl-CoA + docosanoyl-CoA | peroxisome | 2.3.1.16 | RHTO_00300 or RHTO_02848 or RHTO_07118 | -
r_2240: acyl-CoA oxidase (docosanoyl-CoA) | oxygen + docosanoyl-CoA -> hydrogen peroxide + trans-docos-2-enoyl-CoA | peroxisome | 1.3.3.6 | RHTO_03890 | -
r_2289: acetyl-CoA C-acyltransferase (cis-tetradec-7-enoyl-CoA) | CoA + 3-oxo-cis-hexadec-9-enoyl-CoA -> acetyl-CoA + cis-tetradec-7-enoyl-CoA | peroxisome | 2.3.1.16 | RHTO_00300 or RHTO_02848 or RHTO_07118 | -
r_2243: acyl-CoA oxidase (cis-tetradec-7-enoyl-CoA) | oxygen + cis-tetradec-7-enoyl-CoA -> hydrogen peroxide + trans-2,cis-7-tetradecadienoyl-CoA | peroxisome | 1.3.3.6 | RHTO_03890 | -
r_2290: acetyl-CoA C-acyltransferase (cis-dodec-5-enoyl-CoA) | CoA + 3-oxo-cis-tetradec-7-enoyl-CoA -> acetyl-CoA + cis-dodec-5-enoyl-CoA | peroxisome | 2.3.1.16 | RHTO_00300 or RHTO_02848 or RHTO_07118 | -
r_2244: acyl-CoA oxidase (cis-dodec-5-enoyl-CoA) | oxygen + cis-dodec-5-enoyl-CoA -> hydrogen peroxide + trans-2,cis-5-dodecadienoyl-CoA | peroxisome | 1.3.3.6 | RHTO_03890 | -
r_2291: acetyl-CoA C-acyltransferase (cis-dec-3-enoyl-CoA) | CoA + 3-oxo-cis-dodec-5-enoyl-CoA -> acetyl-CoA + cis-dec-3-enoyl-CoA | peroxisome | 2.3.1.16 | RHTO_00300 or RHTO_02848 or RHTO_07118 | -
r_2292: acetyl-CoA C-acyltransferase (cis-hexadec-7-enoyl-CoA) | CoA + 3-oxo-cis-octadec-9-enoyl-CoA -> acetyl-CoA + cis-hexadec-7-enoyl-CoA | peroxisome | 2.3.1.16 | RHTO_00300 or RHTO_02848 or RHTO_07118 | -
r_2246: acyl-CoA oxidase (cis-hexadec-7-enoyl-CoA) | oxygen + cis-hexadec-7-enoyl-CoA -> hydrogen peroxide + trans-2,cis-7-hexadecadienoyl-CoA | peroxisome | 1.3.3.6 | RHTO_03890 | -
r_2293: acetyl-CoA C-acyltransferase (cis-tetradec-5-enoyl-CoA) | CoA + 3-oxo-cis-hexadec-7-enoyl-CoA -> acetyl-CoA + cis-tetradec-5-enoyl-CoA | peroxisome | 2.3.1.16 | RHTO_00300 or RHTO_02848 or RHTO_07118 | -
r_2247: acyl-CoA oxidase (cis-tetradec-5-enoyl-CoA) | oxygen + cis-tetradec-5-enoyl-CoA -> hydrogen peroxide + trans-2,cis-5-tetradecadienoyl-CoA | peroxisome | 1.3.3.6 | RHTO_03890 | -
r_2294: acetyl-CoA C-acyltransferase (cis-dodec-3-enoyl-CoA) | CoA + 3-oxo-cis-tetradec-5-enoyl-CoA -> acetyl-CoA + cis-dodec-3-enoyl-CoA | peroxisome | 2.3.1.16 | RHTO_00300 or RHTO_02848 or RHTO_07118 | -
r_4042: raffinose invertase | raffinose -> D-fructose + melibiose | extracellular | 5.3.1.16 | RHTO_00551 | -
r_0206: arginase | H2O + L-arginine -> ornithine + urea | cytoplasm | 3.5.3.1 | RHTO_05160 | -
r_0816: ornithine carbamoyltransferase | carbamoyl phosphate + ornithine -> H+ + L-citrulline + phosphate | cytoplasm | 2.1.3.3 | RHTO_06326 | -
r_0208: argininosuccinate synthase | ATP + L-aspartate + L-citrulline -> (N(omega)-L-arginino)succinic acid + AMP + diphosphate + H+ | cytoplasm | 6.3.4.5 | RHTO_05147 | -
r_0207: argininosuccinate lyase | (N(omega)-L-arginino)succinic acid -> fumarate + L-arginine | cytoplasm | 4.3.2.1 | RHTO_00558 | -
r_0817: ornithine decarboxylase | H+ + ornithine -> CO2 + putrescine | cytoplasm | 4.1.1.17 | RHTO_05034 | -
r_0211: asparagine synthase (glutamine-hydrolysing) | ATP + H2O + L-aspartate + L-glutamine -> AMP + diphosphate + H+ + L-asparagine + L-glutamate | cytoplasm | 6.3.5.4 | RHTO_02759 | -
r_0679: L-asparaginase | H2O + L-asparagine -> ammonium + L-aspartate | cytoplasm | 3.5.1.1 | RHTO_07901 | -
r_0215: aspartate kinase | ATP + L-aspartate -> 4-phospho-L-aspartate + ADP | cytoplasm | 2.7.2.4 | RHTO_08097 | -
r_0219: aspartate-semialdehyde dehydrogenase | 4-phospho-L-aspartate + H+ + NADPH -> L-aspartate 4-semialdehyde + NADP(+) + phosphate | cytoplasm | 1.2.1.11 | RHTO_06811 | -
r_0546: homoserine dehydrogenase (NADH) | H+ + L-aspartate 4-semialdehyde + NADH -> L-homoserine + NAD | cytoplasm | 1.1.1.3 | RHTO_05802 | -
r_0548: homoserine kinase | ATP + L-homoserine -> ADP + H+ + O-phospho-L-homoserine | cytoplasm | 2.7.1.39 | RHTO_02013 | -
r_1041: threonine synthase | H2O + O-phospho-L-homoserine -> L-threonine + phosphate | cytoplasm | 4.2.3.1 | RHTO_03928 | -
r_0692: L-threonine deaminase | L-threonine -> 2-oxobutanoate + ammonium | cytoplasm | 4.3.1.17, 4.3.1.19 | RHTO_04169 | -
r_1040: threonine aldolase | L-threonine -> acetaldehyde + L-glycine | cytoplasm | 4.1.2.48 | RHTO_04175 or RHTO_05159 | -
r_0547: homoserine dehydrogenase (NADP) | H+ + L-aspartate 4-semialdehyde + NADPH -> L-homoserine + NADP(+) | cytoplasm | 1.1.1.3 | RHTO_05802 | -
r_0490: glycerol-3-phosphate dehydrogenase (fad) | FAD + glycerol 3-phosphate -> dihydroxyacetone phosphate + FADH2 | mitochondrion | 1.1.5.3 | RHTO_07665 | -
r_0492: glycerol-3-phosphate dehydrogenase (NAD) | dihydroxyacetone phosphate + H+ + NADH -> glycerol 3-phosphate + NAD | mitochondrion | 1.1.1.8 | RHTO_02273 or RHTO_08013 | -